Gut microbiome atlas model msp_0155: Alanine, aspartate and glutamate metabolism
Organism: Parabacteroides sp. 426-9 (metagenomic species pangenome msp_0155)
17 reactions.
The model file names no subsystems; reactions are grouped by the subsystem or pathway that their identifiers have in BiGG, VMH, KEGG or MetaCyc, so a group may be only a fragment of its pathway.

1. L-Glutamate:NADP+ oxidoreductase (deaminating) (rxn00184), EC 1.4.1.3, 1.4.1.4
   NADPH + NH3 + 2-Oxoglutarate + H+ → H2O + NADP + L-Glutamate  (cytosol)

2. L-Glutamate:ammonia ligase (ADP-forming) (rxn00187), EC 6.3.1.2
   ATP + NH3 + L-Glutamate → ADP + Phosphate + L-Glutamine + H+  (cytosol)

3. L-Glutamate:NADP+ oxidoreductase (transaminating) (rxn00085), EC 1.4.1.13
   NADPH + 2-Oxoglutarate + L-Glutamine + H+ → NADP + 2 L-Glutamate  (cytosol)

4. L-Glutamate 1-carboxy-lyase (rxn00194), EC 4.1.1.15, 4.1.1.19
   L-Glutamate + H+ → CO2 + GABA  (cytosol)

5. 4-Aminobutanoate:2-oxoglutarate aminotransferase (rxn01204), EC 2.6.1.19
   2-Oxoglutarate + GABA ⇌ L-Glutamate + 4-Oxobutanoate  (cytosol)

6. L-Aspartate:2-oxoglutarate aminotransferase (rxn00260), EC 2.6.1.1
   2-Oxoglutarate + L-Aspartate ⇌ L-Glutamate + Oxaloacetate  (cytosol)

7. L-1-Pyrroline-5-carboxylate:NAD+ oxidoreductase (rxn00503), EC 1.5.1.12
   NADH + L-Glutamate + H+ → 2 H2O + NAD + 1-Pyrroline-5-carboxylate  (cytosol)

8. L-1-Pyrroline-5-carboxylate:NAD+ oxidoreductase (rxn00504), EC 1.5.1.12
   NADPH + L-Glutamate + H+ → 2 H2O + NADP + 1-Pyrroline-5-carboxylate  (cytosol)

9. L-Glutamine amidohydrolase (rxn00189), EC 3.5.1.2, 3.5.1.38, 6.3.5.5
   H2O + L-Glutamine → NH3 + L-Glutamate  (cytosol)

10. L-aspartate:L-glutamine amido-ligase (AMP-forming) (rxn00416), EC 6.3.5.4
   H2O + ATP + L-Aspartate + L-Glutamine → PPi + AMP + L-Glutamate + L-Asparagine  (cytosol)

11. L-Asparagine amidohydrolase (rxn00342), EC 3.5.1.1, 3.5.1.38
   H2O + L-Asparagine → NH3 + L-Aspartate  (cytosol)

12. L-Aspartic acid:oxygen oxidoreductase (deaminating) (rxn00262), EC 1.4.3.2, 1.4.3.16
   H2O + O2 + L-Aspartate → NH3 + H2O2 + Oxaloacetate  (cytosol)

13. L-Aspartate 4-carboxy-lyase (rxn00279), EC 4.1.1.12
   L-Aspartate + H+ → CO2 + L-Alanine  (cytosol)

14. L-Aspartate:ammonia ligase (AMP-forming) (rxn00340), EC 6.3.1.1
   ATP + NH3 + L-Aspartate → PPi + AMP + L-Asparagine  (cytosol)

15. L-Citrulline:L-aspartate ligase (AMP-forming) (rxn01434), EC 6.3.4.5
   ATP + L-Aspartate + Citrulline ⇌ PPi + AMP + L-Argininosuccinate  (cytosol)

16. N-(L-Argininosuccinate) arginie-lyase (rxn00802), EC 4.3.2.1
   L-Argininosuccinate → L-Arginine + Fumarate  (cytosol)

17. L-Alanine:NAD+ oxidoreductase (deaminating) (rxn00278), EC 1.4.1.1
   NADH + NH3 + Pyruvate + H+ → H2O + NAD + L-Alanine  (cytosol)